AGORA2 Salmonella enterica subsp enterica serovar Paratyphi A str AKU 12601: Tryptophan metabolism
Organism: Salmonella enterica subsp enterica serovar Paratyphi A str AKU 12601
9 reactions and 12 genes.

1. Acetyl Coenzyme A C-Acetyltransferase, EC 2.3.1.9
   2 Acetyl-CoA <-> Acetoacetyl-CoA + CoA  (cytosol)
   Genes: (SSPA_RS19350 or SSPA_RS02375) or (SSPA_RS14625 or SSPA_RS02375 or SSPA_RS19350)

2. anthranilate synthase, EC 4.1.3.27
   chorismate + L-glutamine -> anthranilate + L-glutamate + H+ + Pyruvate  (cytosol)
   Genes: 554290.9.1224_2_5.peg or 554290.9.1225_2_5.peg or 554290.9.1226_1.peg

3. anthranilate phosphoribosyltransferase, EC 2.4.2.18
   anthranilate + 5-Phospho-alpha-D-ribose 1-diphosphate -> Diphosphate + N-(5-Phospho-D-ribosyl)anthranilate  (cytosol)
   Genes: 554290.9.1224_2_5.peg or 554290.9.1225_2_5.peg

4. phosphoribosylanthranilate isomerase, EC 5.3.1.24
   N-(5-Phospho-D-ribosyl)anthranilate <-> 1-(2-Carboxyphenylamino)-1-deoxy-D-ribulose 5-phosphate  (cytosol)
   Genes: 554290.9.1223_9_6.peg

5. indole-3-glycerol-phosphate synthase, EC 4.1.1.48
   1-(2-Carboxyphenylamino)-1-deoxy-D-ribulose 5-phosphate + H+ -> C-(3-Indolyl)-glycerol 3-phosphate + CO2 + H2O  (cytosol)
   Genes: 554290.9.1223_9_6.peg

6. tryptophan synthase (indoleglycerol phosphate), EC 4.2.1.20
   C-(3-Indolyl)-glycerol 3-phosphate + L-serine -> Glyceraldehyde 3-phosphate + H2O + L-tryptophan  (cytosol)
   Genes: 554290.9.1221_10.peg or 554290.9.1222_11.peg

7. (1S,2R)-1-C-(indol-3-yl)glycerol 3-phosphate, EC 4.2.1.20
   C-(3-Indolyl)-glycerol 3-phosphate <-> Glyceraldehyde 3-phosphate + Indole  (cytosol)
   Genes: SSPA_RS05720 and SSPA_RS05725

8. tryptophan synthase (indole), EC 4.2.1.122, 4.2.1.20
   Indole + L-serine -> H2O + L-tryptophan  (cytosol)
   Genes: SSPA_RS05725 and SSPA_RS05720

9. anthranilate synthase 2, EC 4.1.3.27
   chorismate + Ammonium -> anthranilate + H2O + H+ + Pyruvate  (cytosol)
   Genes: SSPA_RS05745 and unknown gene

Genes: SSPA_RS19350, SSPA_RS02375, SSPA_RS14625, 554290.9.1224_2_5.peg, 554290.9.1225_2_5.peg, 554290.9.1226_1.peg, SSPA_RS05745, 554290.9.1223_9_6.peg, 554290.9.1221_10.peg, 554290.9.1222_11.peg, SSPA_RS05725, SSPA_RS05720